One subsystem of output_pathwaytools_IAI1 (PaulineGHG/aucomana), a genome-scale metabolic model of an organism or community that the file does not name: 8 reactions and 15 genes.

1. putative enolase/dehydratase
   2-phospho-D-glycerate ⇌ H2O + phosphoenolpyruvate  (cytosol)
   Genes: (ECIAI1_4169) or (ECIAI1_2887) or (ECIAI1_1631)

2. pyruvate kinase I
   phosphoenolpyruvate + ADP + H+ → pyruvate + ATP  (cytosol)
   Genes: (ECIAI1_1728) or (ECIAI1_1927)

3. phosphoglyceromutase 1
   2-phospho-D-glycerate ⇌ 3-phospho-D-glycerate  (cytosol)
   Genes: (ECIAI1_0723) or (ECIAI1_3785)

4. phosphoglycerate kinase
   3-phospho-D-glycerate + ATP ⇌ 3-phospho-D-glyceroyl phosphate + ADP  (cytosol)
   Genes: ECIAI1_3046

5. glyceraldehyde-3-phosphate dehydrogenase C
   D-glyceraldehyde 3-phosphate + phosphate + NAD+ ⇌ H+ + 3-phospho-D-glyceroyl phosphate + NADH  (cytosol)
   Genes: (ECIAI1_1843) or (ECIAI1_1411)

6. 6-phosphofructokinase II
   ATP + β-D-fructofuranose 6-phosphate → H+ + ADP + β-D-fructose 1,6-bisphosphate  (cytosol)
   Genes: (ECIAI1_1781) or (ECIAI1_4121)

7. fructose-bisphosphate aldolase class I
   β-D-fructose 1,6-bisphosphate ⇌ glycerone phosphate + D-glyceraldehyde 3-phosphate  (cytosol)
   Genes: (ECIAI1_2171) or (ECIAI1_3045)

8. triosephosphate isomerase
   D-glyceraldehyde 3-phosphate ⇌ glycerone phosphate  (cytosol)
   Genes: ECIAI1_4124

Subsystem: glycolysis IV (plant cytosol)